Pathway: Fatty acid degradation - Thalassotalea sp. LPB0316
KEGG pathway thab00071
Organism: Thalassotalea sp. LPB0316 (Prokaryotes > Bacteria > other Gammaproteobacteria > Thalassotalea)
Projected from a reference pathway through KEGG orthologs, so not all of it need apply to this organism.
Class: Metabolism > Lipid metabolism

beta-Oxidation (module M00087, complete in this genome):
1. Palmitoyl-CoA => trans-Hexadec-2-enoyl-CoA. Palmitoyl-CoA + FAD <=> trans-Hexadec-2-enoyl-CoA + FADH2 (R01279, EC 1.3.8.7, 1.3.8.8, 1.3.99.-). Catalysed by acyl-CoA dehydrogenase: LP316_00405; long-chain-acyl-CoA dehydrogenase: LP316_09500; acyl-CoA dehydrogenase: LP316_12940.
2. trans-Hexadec-2-enoyl-CoA <=> (S)-3-Hydroxyhexadecanoyl-CoA. (S)-3-Hydroxyhexadecanoyl-CoA <=> trans-Hexadec-2-enoyl-CoA + H2O (R04738, EC 4.2.1.17). Catalysed by 3-hydroxyacyl-CoA dehydrogenase / enoyl-CoA hydratase / 3-hydroxybutyryl-CoA epimerase: fadJ (LP316_08690); 3-hydroxyacyl-CoA dehydrogenase / enoyl-CoA hydratase / 3-hydroxybutyryl-CoA epimerase / enoyl-CoA isomerase: fadB (LP316_04990).
3. (S)-3-Hydroxyhexadecanoyl-CoA <=> 3-Oxopalmitoyl-CoA. (S)-3-Hydroxyhexadecanoyl-CoA + NAD+ <=> 3-Oxopalmitoyl-CoA + NADH + H+ (R04737, EC 1.1.1.35). Catalysed by 3-hydroxyacyl-CoA dehydrogenase / enoyl-CoA hydratase / 3-hydroxybutyryl-CoA epimerase: fadJ; 3-hydroxyacyl-CoA dehydrogenase / enoyl-CoA hydratase / 3-hydroxybutyryl-CoA epimerase / enoyl-CoA isomerase: fadB.
4. 3-Oxopalmitoyl-CoA <=> Tetradecanoyl-CoA + Acetyl-CoA. Tetradecanoyl-CoA + Acetyl-CoA <=> CoA + 3-Oxopalmitoyl-CoA (R03991, EC 2.3.1.16). Catalysed by acetyl-CoA acyltransferase: fadA (LP316_04995), fadI (LP316_08685).
5. Tetradecanoyl-CoA => trans-Tetradec-2-enoyl-CoA. Tetradecanoyl-CoA + FAD <=> trans-Tetradec-2-enoyl-CoA + FADH2 (R03990, EC 1.3.8.7, 1.3.8.8, 1.3.99.-). Catalysed by acyl-CoA dehydrogenase: LP316_00405; long-chain-acyl-CoA dehydrogenase: LP316_09500; acyl-CoA dehydrogenase: LP316_12940.
6. trans-Tetradec-2-enoyl-CoA <=> (S)-3-Hydroxytetradecanoyl-CoA. (S)-3-Hydroxytetradecanoyl-CoA <=> trans-Tetradec-2-enoyl-CoA + H2O (R04740, EC 4.2.1.17). Catalysed by 3-hydroxyacyl-CoA dehydrogenase / enoyl-CoA hydratase / 3-hydroxybutyryl-CoA epimerase: fadJ; 3-hydroxyacyl-CoA dehydrogenase / enoyl-CoA hydratase / 3-hydroxybutyryl-CoA epimerase / enoyl-CoA isomerase: fadB.
7. (S)-3-Hydroxytetradecanoyl-CoA <=> 3-Oxotetradecanoyl-CoA. (S)-3-Hydroxytetradecanoyl-CoA + NAD+ <=> 3-Oxotetradecanoyl-CoA + NADH (R04739, EC 1.1.1.35). Catalysed by 3-hydroxyacyl-CoA dehydrogenase / enoyl-CoA hydratase / 3-hydroxybutyryl-CoA epimerase: fadJ; 3-hydroxyacyl-CoA dehydrogenase / enoyl-CoA hydratase / 3-hydroxybutyryl-CoA epimerase / enoyl-CoA isomerase: fadB.
8. 3-Oxotetradecanoyl-CoA <=> Lauroyl-CoA + Acetyl-CoA. Lauroyl-CoA + Acetyl-CoA <=> CoA + 3-Oxotetradecanoyl-CoA (R03858, EC 2.3.1.16). Catalysed by acetyl-CoA acyltransferase: fadA, fadI.
9. Lauroyl-CoA => 2-trans-Dodecenoyl-CoA. Lauroyl-CoA + FAD <=> 2-trans-Dodecenoyl-CoA + FADH2 (R03857, EC 1.3.8.7, 1.3.8.8, 1.3.99.-). Catalysed by acyl-CoA dehydrogenase: LP316_00405; long-chain-acyl-CoA dehydrogenase: LP316_09500; acyl-CoA dehydrogenase: LP316_12940.
10. 2-trans-Dodecenoyl-CoA <=> (S)-3-Hydroxydodecanoyl-CoA. (S)-3-Hydroxydodecanoyl-CoA <=> 2-trans-Dodecenoyl-CoA + H2O (R04170, EC 4.2.1.17). Catalysed by 3-hydroxyacyl-CoA dehydrogenase / enoyl-CoA hydratase / 3-hydroxybutyryl-CoA epimerase: fadJ; 3-hydroxyacyl-CoA dehydrogenase / enoyl-CoA hydratase / 3-hydroxybutyryl-CoA epimerase / enoyl-CoA isomerase: fadB.
11. (S)-3-Hydroxydodecanoyl-CoA <=> 3-Oxododecanoyl-CoA. (S)-3-Hydroxydodecanoyl-CoA + NAD+ <=> 3-Oxododecanoyl-CoA + NADH + H+ (R04741, EC 1.1.1.35). Catalysed by 3-hydroxyacyl-CoA dehydrogenase / enoyl-CoA hydratase / 3-hydroxybutyryl-CoA epimerase: fadJ; 3-hydroxyacyl-CoA dehydrogenase / enoyl-CoA hydratase / 3-hydroxybutyryl-CoA epimerase / enoyl-CoA isomerase: fadB.
12. 3-Oxododecanoyl-CoA <=> Decanoyl-CoA + Acetyl-CoA. Decanoyl-CoA + Acetyl-CoA <=> CoA + 3-Oxododecanoyl-CoA (R04742, EC 2.3.1.16). Catalysed by acetyl-CoA acyltransferase: fadA, fadI.
13. Decanoyl-CoA => trans-Dec-2-enoyl-CoA. Decanoyl-CoA + FAD <=> trans-Dec-2-enoyl-CoA + FADH2 (R04754, EC 1.3.8.7, 1.3.8.8, 1.3.99.-). Catalysed by acyl-CoA dehydrogenase: LP316_00405; long-chain-acyl-CoA dehydrogenase: LP316_09500; acyl-CoA dehydrogenase: LP316_12940.
14. trans-Dec-2-enoyl-CoA <=> (S)-Hydroxydecanoyl-CoA. (S)-Hydroxydecanoyl-CoA <=> trans-Dec-2-enoyl-CoA + H2O (R04744, EC 4.2.1.17). Catalysed by 3-hydroxyacyl-CoA dehydrogenase / enoyl-CoA hydratase / 3-hydroxybutyryl-CoA epimerase: fadJ; 3-hydroxyacyl-CoA dehydrogenase / enoyl-CoA hydratase / 3-hydroxybutyryl-CoA epimerase / enoyl-CoA isomerase: fadB.
15. (S)-Hydroxydecanoyl-CoA <=> 3-Oxodecanoyl-CoA. Reaction R04743. No gene is listed for this step.
16. 3-Oxodecanoyl-CoA <=> Octanoyl-CoA + Acetyl-CoA. Octanoyl-CoA + Acetyl-CoA <=> CoA + 3-Oxodecanoyl-CoA (R03778, EC 2.3.1.16). Catalysed by acetyl-CoA acyltransferase: fadA, fadI.
17. Octanoyl-CoA => trans-Oct-2-enoyl-CoA. Octanoyl-CoA + FAD <=> trans-Oct-2-enoyl-CoA + FADH2 (R03777, EC 1.3.8.7, 1.3.8.8, 1.3.99.-). Catalysed by acyl-CoA dehydrogenase: LP316_00405; long-chain-acyl-CoA dehydrogenase: LP316_09500; acyl-CoA dehydrogenase: LP316_12940.
18. trans-Oct-2-enoyl-CoA <=> (S)-3-Hydroxyoctanoyl-CoA. (S)-3-Hydroxyoctanoyl-CoA <=> trans-Oct-2-enoyl-CoA + H2O (R04746, EC 4.2.1.17). Catalysed by 3-hydroxyacyl-CoA dehydrogenase / enoyl-CoA hydratase / 3-hydroxybutyryl-CoA epimerase: fadJ; 3-hydroxyacyl-CoA dehydrogenase / enoyl-CoA hydratase / 3-hydroxybutyryl-CoA epimerase / enoyl-CoA isomerase: fadB.
19. (S)-3-Hydroxyoctanoyl-CoA <=> 3-Oxooctanoyl-CoA. (S)-3-Hydroxyoctanoyl-CoA + NAD+ <=> 3-Oxooctanoyl-CoA + NADH + H+ (R04745, EC 1.1.1.35). Catalysed by 3-hydroxyacyl-CoA dehydrogenase / enoyl-CoA hydratase / 3-hydroxybutyryl-CoA epimerase: fadJ; 3-hydroxyacyl-CoA dehydrogenase / enoyl-CoA hydratase / 3-hydroxybutyryl-CoA epimerase / enoyl-CoA isomerase: fadB.
20. 3-Oxooctanoyl-CoA <=> Hexanoyl-CoA + Acetyl-CoA. Hexanoyl-CoA + Acetyl-CoA <=> CoA + 3-Oxooctanoyl-CoA (R04747, EC 2.3.1.16). Catalysed by acetyl-CoA acyltransferase: fadA, fadI.
21. Hexanoyl-CoA => trans-Hex-2-enoyl-CoA. Hexanoyl-CoA + FAD <=> trans-Hex-2-enoyl-CoA + FADH2 (R04751, EC 1.3.8.7, 1.3.8.8, 1.3.99.-). Catalysed by acyl-CoA dehydrogenase: LP316_00405; long-chain-acyl-CoA dehydrogenase: LP316_09500; acyl-CoA dehydrogenase: LP316_12940.
22. trans-Hex-2-enoyl-CoA <=> (S)-Hydroxyhexanoyl-CoA. (S)-Hydroxyhexanoyl-CoA <=> trans-Hex-2-enoyl-CoA + H2O (R04749, EC 4.2.1.17). Catalysed by 3-hydroxyacyl-CoA dehydrogenase / enoyl-CoA hydratase / 3-hydroxybutyryl-CoA epimerase: fadJ; 3-hydroxyacyl-CoA dehydrogenase / enoyl-CoA hydratase / 3-hydroxybutyryl-CoA epimerase / enoyl-CoA isomerase: fadB.
23. (S)-Hydroxyhexanoyl-CoA <=> 3-Oxohexanoyl-CoA. (S)-Hydroxyhexanoyl-CoA + NAD+ <=> 3-Oxohexanoyl-CoA + NADH + H+ (R04748, EC 1.1.1.35). Catalysed by 3-hydroxyacyl-CoA dehydrogenase / enoyl-CoA hydratase / 3-hydroxybutyryl-CoA epimerase: fadJ; 3-hydroxyacyl-CoA dehydrogenase / enoyl-CoA hydratase / 3-hydroxybutyryl-CoA epimerase / enoyl-CoA isomerase: fadB.
24. 3-Oxohexanoyl-CoA <=> Butanoyl-CoA + Acetyl-CoA. Acetyl-CoA + Butanoyl-CoA <=> CoA + 3-Oxohexanoyl-CoA (R01177, EC 2.3.1.16, 2.3.1.9). Catalysed by acetyl-CoA C-acetyltransferase: LP316_10230; acetyl-CoA acyltransferase: fadA, fadI.
25. Butanoyl-CoA => Crotonoyl-CoA. Butanoyl-CoA + FAD <=> FADH2 + Crotonoyl-CoA (R01175, EC 1.3.8.7, 1.3.99.-). Catalysed by acyl-CoA dehydrogenase: LP316_00405; acyl-CoA dehydrogenase: LP316_12940.
26. Crotonoyl-CoA <=> (S)-3-Hydroxybutanoyl-CoA. (S)-3-Hydroxybutanoyl-CoA <=> Crotonoyl-CoA + H2O (R03026, EC 4.2.1.17). Catalysed by 3-hydroxyacyl-CoA dehydrogenase / enoyl-CoA hydratase / 3-hydroxybutyryl-CoA epimerase: fadJ; 3-hydroxyacyl-CoA dehydrogenase / enoyl-CoA hydratase / 3-hydroxybutyryl-CoA epimerase / enoyl-CoA isomerase: fadB.
27. (S)-3-Hydroxybutanoyl-CoA <=> Acetoacetyl-CoA. (S)-3-Hydroxybutanoyl-CoA + NAD+ <=> Acetoacetyl-CoA + NADH + H+ (R01975, EC 1.1.1.35). Catalysed by 3-hydroxyacyl-CoA dehydrogenase / enoyl-CoA hydratase / 3-hydroxybutyryl-CoA epimerase: fadJ; 3-hydroxyacyl-CoA dehydrogenase / enoyl-CoA hydratase / 3-hydroxybutyryl-CoA epimerase / enoyl-CoA isomerase: fadB.
28. Acetoacetyl-CoA <=> Acetyl-CoA. 2 Acetyl-CoA <=> CoA + Acetoacetyl-CoA (R00238, EC 2.3.1.16, 2.3.1.9). Catalysed by acetyl-CoA C-acetyltransferase: LP316_10230; acetyl-CoA acyltransferase: fadA, fadI.

Further reactions:
  Hexadecanoic acid <=> Palmitoyl-CoA. ATP + Hexadecanoic acid + CoA <=> AMP + Palmitoyl-CoA + Diphosphate (R01280, EC 6.2.1.3). Catalysed by long-chain-fatty-acid---CoA ligase: fadD (LP316_00375), LP316_03255, fadD (LP316_09795).
  (S)-3-Hydroxybutanoyl-CoA <=> (R)-3-Hydroxybutanoyl-CoA (R03276, EC 5.1.2.3). Catalysed by 3-hydroxyacyl-CoA dehydrogenase / enoyl-CoA hydratase / 3-hydroxybutyryl-CoA epimerase: fadJ; 3-hydroxyacyl-CoA dehydrogenase / enoyl-CoA hydratase / 3-hydroxybutyryl-CoA epimerase / enoyl-CoA isomerase: fadB.
  Glutaryl-CoA => Crotonoyl-CoA. Glutaryl-CoA + FAD <=> FADH2 + Crotonoyl-CoA + CO2 (R02487, EC 1.3.8.6). Catalysed by glutaryl-CoA dehydrogenase: LP316_00960.
  cis,cis-3,6-Dodecadienoyl-CoA <=> trans,cis-Lauro-2,6-dienoyl-CoA (R04756, EC 5.3.3.8). Catalysed by 3-hydroxyacyl-CoA dehydrogenase / enoyl-CoA hydratase / 3-hydroxybutyryl-CoA epimerase / enoyl-CoA isomerase: fadB.
  Primary alcohol <=> Aldehyde. Primary alcohol + NAD+ <=> Aldehyde + NADH + H+ (R00623, EC 1.1.1.1). Catalysed by S-(hydroxymethyl)glutathione dehydrogenase / alcohol dehydrogenase: LP316_11815.

Compounds on the reference map, across all species:
CoA; Acetyl-CoA; Aldehyde; Butanoyl-CoA; Palmitoyl-CoA; Fatty acid; Primary alcohol; Acyl-carrier protein; Hexadecanoic acid; Acetoacetyl-CoA; Reduced rubredoxin; Oxidized rubredoxin; Glutarate; Hexadecanal; Glutaryl-CoA; Long-chain fatty acid; 1-Hexadecanol; Crotonoyl-CoA; (S)-3-Hydroxybutanoyl-CoA; Alkane; Lauroyl-CoA; Octanoyl-CoA; Tetradecanoyl-CoA; L-Palmitoylcarnitine; 2-trans-Dodecenoyl-CoA; omega-Hydroxy fatty acid; (R)-3-Hydroxybutanoyl-CoA; alpha-Hydroxy fatty acid; (S)-3-Hydroxyhexadecanoyl-CoA; 3-Oxopalmitoyl-CoA; (S)-3-Hydroxytetradecanoyl-CoA; 3-Oxotetradecanoyl-CoA; (S)-3-Hydroxydodecanoyl-CoA; 3-Oxododecanoyl-CoA; (S)-Hydroxydecanoyl-CoA; 3-Oxodecanoyl-CoA; (S)-3-Hydroxyoctanoyl-CoA; 3-Oxooctanoyl-CoA; (S)-Hydroxyhexanoyl-CoA; 3-Oxohexanoyl-CoA; Hexanoyl-CoA; trans-Hex-2-enoyl-CoA; trans-Hexadec-2-enoyl-CoA; trans-Tetradec-2-enoyl-CoA; Decanoyl-CoA; trans-Dec-2-enoyl-CoA; trans-Oct-2-enoyl-CoA; trans,cis-Lauro-2,6-dienoyl-CoA; cis,cis-3,6-Dodecadienoyl-CoA; Long-chain acyl-[acyl-carrier protein]

Modules complete in this genome:
  beta-Oxidation, acyl-CoA synthesis (M00086)
  beta-Oxidation (M00087)

Related pathways:
  Citrate cycle (TCA cycle); Fatty acid biosynthesis; Glycerolipid metabolism; Glyoxylate and dicarboxylate metabolism; Butanoate metabolism
